The Consensus Genome-Scale Metabolic Model of Yeast (hongzhonglu/digital_cell_course): Glutathione metabolism
Organism: Saccharomyces cerevisiae S288C
17 reactions and 27 genes.

- H+ + hydrogen peroxide + TRX1 => 2 H2O + TRX1 disulphide in the peroxisome. hydrogen peroxide reductase (thioredoxin) (EC 1.11.1.15), encoded by (TRX2 and AHP1) or (TRX1 and AHP1). PMID 14640681. MetaNetX ID curated (PR #220) | model.S(608,437) curated (PR #222)
- H+ + hydrogen peroxide + TRX1 => 2 H2O + TRX1 disulphide in the nucleus. thioredoxin (EC 1.11.1.15), encoded by (TRX2 and DOT5) or (DOT5 and TRX1). PMID 12730197. MetaNetX ID curated (PR #220) | model.S(607,795) curated (PR #222)
- NADPH + TRX1 disulphide => NADP(+) + TRX1 in the cytoplasm. thioredoxin reductase (NADPH) (EC 1.8.1.9), encoded by (TRR1 and TRX2) or (TRR1 and TRX1) or TRR1. alternative MetaNetX ID MNXR137353 (PR #220) | model.S(601,796) curated (PR #222)
- RX + glutathione <=> HX + R-S-glutathione in the endoplasmic reticulum. Glutathione S-transferase 1 (EC 2.5.1.18) (GST-I), encoded by GTT1. added after new annotation (PR #142) | MetaNetX ID curated (PR #220)
- H2O + R-S-Cysteinylglycine <=> L-glycine + S-Substituted L-cysteine in the cytoplasm. Cys-Gly metallodipeptidase DUG1 (EC 3.4.13.-) (Deficient in utilization of glutathione protein 1) (GSH degradosomal complex subunit DUG1), encoded by DUG1. added after new annotation (PR #142)
- ATP + L-gamma-glutamyl-L-cysteine + L-glycine => ADP + glutathione + H+ + phosphate in the cytoplasm. glutathione synthetase (EC 6.3.2.3), encoded by GSH2.
- glutathione + L-alanine => L-cysteinylglycine + L-gamma-glutamyl-L-alanine in the cytoplasm. g-glutamyltransferase (EC 2.3.2.2, 3.4.19.13), encoded by ECM38.
- H2O + L-cysteinylglycine <=> L-cysteine + L-glycine in the cytoplasm. L-cysteinylglycine dipeptidase (EC 3.4.13.-), encoded by DUG1. added after new annotation (PR #142)
- ATP + L-cysteine + L-glutamate => ADP + H+ + L-gamma-glutamyl-L-cysteine + phosphate in the cytoplasm. gamma-glutamylcysteine synthetase (EC 6.3.2.2), encoded by GSH1.
- 2 glutathione + hydrogen peroxide => glutathione disulfide + 2 H2O in the cytoplasm. glutathione peridoxase (EC 1.11.1.15, 1.11.1.9), encoded by URE2 or GPX2 or GRX1 or GRX2 or HYR1 or GPX1. rxnDirection curated (PR #227)
- glutathione disulfide + H+ + NADPH => 2 glutathione + NADP(+) in the cytoplasm. glutathione oxidoreductase (EC 1.8.1.7), encoded by (GRX1 and GLR1) or (GRX3 and GLR1) or (GRX2 and GLR1) or (GRX4 and GLR1).
- glutathione => L-cysteinylglycine + 5-oxo-L-proline in the cytoplasm. Glutathione-specific gamma-glutamylcyclotransferase (Gamma-GCG) (EC 4.3.2.-), encoded by GCG1. added after new annotation (PR #142)
- glutathione + RX <=> HX + R-S-glutathione in the cytoplasm. Glutathione S-transferase 1 (EC 2.5.1.18) (GST-I), encoded by GTO3 or ECM4. added after new annotation (PR #142) | MetaNetX ID curated (PR #220)
- 2 glutathione + dehydroascorbate <=> glutathione disulfide + ascorbate in the cytoplasm. glutathione:dehydroascorbate oxidoreductase (EC 2.5.1.18, 1.8.5.1), encoded by ECM4. added after new annotation (PR #142) | MetaNetX ID curated (PR #220)
- S-adenosylmethioninamine + cadaverine => 5'-S-methyl-5'-thioadenosine + H+ + aminopropylcadaverine in the cytoplasm. S-adenosylmethioninamine:cadaverine 3-aminopropyltransferase (EC 2.5.1.16), encoded by SPE3 or SPE4. New rxns from databases curation (PR #304)
- H+ + hydrogen peroxide + TRX1 => 2 H2O + TRX1 disulphide in the mitochondrion. hydrogen peroxide reductase (thioredoxin) (EC 1.11.1.15), encoded by PRX1 and TRX3. PMID 10821871. MetaNetX ID curated (PR #220) | model.S(606,436) curated (PR #222)
- NADPH + TRX1 disulphide => NADP(+) + TRX1 in the mitochondrion. thioredoxin reductase (NADPH) (EC 1.8.1.7, 1.8.1.9), encoded by (TRX3 and TRR2) or (TRX3 and GLR1). PMID 15701801. alternative MetaNetX ID MNXR137353 (PR #220) | model.S(606,797) curated (PR #222)